One subsystem of ModelinRefCondition_btocophe_c (bgoli/cbmpy-dev), a genome-scale metabolic model of an organism or community that the file does not name: 67 reactions.
The model file names no subsystems; reactions are grouped by the subsystem or pathway that their identifiers have in BiGG, VMH, KEGG or MetaCyc, so a group may be only a fragment of its pathway.

1. thiamine kinase, EC 2.7.1.89
   ATP + Thiamin → ADP + H+ + Thiamin monophosphate  (cytosol)

2. 4-amino-4-deoxychorismate synthase, EC 2.6.1.85
   L-Glutamine + chorismate → L-Glutamate + 4-amino-4-deoxychorismate  (cytosol)

3. 4-aminobenzoate synthase, EC 4.1.3.38
   4-amino-4-deoxychorismate → H+ + Pyruvate + 4-Aminobenzoate  (cytosol)

4. 1-deoxy-D-xylulose 5-phosphate synthase, EC 2.2.1.7
   H+ + Pyruvate + Glyceraldehyde 3-phosphate → CO2 + 1-deoxy-D-xylulose 5-phosphate  (cytosol)

5. thiazole phosphate synthesis
   ATP + L-Cysteine + 1-deoxy-D-xylulose 5-phosphate + L-Tyrosine → H+ + CO2 + H2O + Diphosphate + AMP + L-Alanine + 4-Hydroxy-benzyl alcohol + 4-Methyl-5-(2-phosphoethyl)-thiazole  (cytosol)

6. thiamine-phosphate diphosphorylase, EC 2.5.1.3
   H+ + 4-Methyl-5-(2-phosphoethyl)-thiazole + 2-Methyl-4-amino-5-hydroxymethylpyrimidine diphosphate → Diphosphate + Thiamin monophosphate  (cytosol)

7. 8-amino-7-oxononanoate synthase, EC 2.3.1.47
   H+ + L-Alanine + Pimeloyl-CoA ⇌ CO2 + CoA + 8-Amino-7-oxononanoate  (cytosol)

8. Pyridoxine 5'-phosphate synthase
   NAD+ + 1-deoxy-D-xylulose 5-phosphate + O-Phospho-4-hydroxy-L-threonine → H+ + NADH + CO2 + 2 H2O + Phosphate + Pyridoxine 5'-phosphate  (cytosol)

9. 1-deoxy-D-xylulose reductoisomerase, EC 1.1.1.267
   H+ + NADPH + 1-deoxy-D-xylulose 5-phosphate → NADP+ + 2-C-methyl-D-erythritol 4-phosphate  (cytosol)

10. 2-C-methyl-D-erythritol 4-phosphate cytidylyltransferase, EC 2.7.7.60
   H+ + CTP + 2-C-methyl-D-erythritol 4-phosphate → Diphosphate + 4-(cytidine 5'-diphospho)-2-C-methyl-D-erythritol  (cytosol)

11. 4-(cytidine 5'-diphospho)-2-C-methyl-D-erythritol kinase, EC 2.7.1.148
   ATP + 4-(cytidine 5'-diphospho)-2-C-methyl-D-erythritol → ADP + H+ + 2-phospho-4-(cytidine 5'-diphospho)-2-C-methyl-D-erythritol  (cytosol)

12. 2-C-methyl-D-erythritol 2,4-cyclodiphosphate synthase, EC 4.6.1.12
   2-phospho-4-(cytidine 5'-diphospho)-2-C-methyl-D-erythritol → CMP + 2-C-methyl-D-erythritol 2,4-cyclodiphosphate  (cytosol)

13. Glutamyl-tRNA synthetase, EC 6.1.1, 6.1.1.17, 6.1.1.24
   ATP + L-Glutamate + tRNA (Glu) → Diphosphate + AMP + L-Glutamyl-tRNA(Glu)  (cytosol)

14. glutamyl-tRNA reductase, EC 1.2.1.70
   H+ + NADPH + L-Glutamyl-tRNA(Glu) → NADP+ + L-Glutamate 1-semialdehyde + tRNA (Glu)  (cytosol)

15. gamma-glutamylcysteine synthetase, EC 6.3.2.2
   ATP + L-Glutamate + L-Cysteine → ADP + H+ + Phosphate + gamma-L-Glutamyl-L-cysteine  (cytosol)

16. glutathione synthetase, EC 6.3.2.3
   ATP + Glycine + gamma-L-Glutamyl-L-cysteine → ADP + H+ + Phosphate + Reduced glutathione  (cytosol)

17. dihydrofolate synthase, EC 6.3.2.12, 6.3.2.17
   ATP + L-Glutamate + Dihydropteroate → ADP + H+ + Phosphate + 7,8-Dihydrofolate  (cytosol)

18. dihydrofolate reductase, EC 1.5.1.3
   H+ + NADPH + 7,8-Dihydrofolate ⇌ NADP+ + 5,6,7,8-Tetrahydrofolate  (cytosol)

19. aspartate 1-decarboxylase, EC 4.1.1.11, 4.1.1.15
   H+ + L-Aspartate → CO2 + beta-Alanine  (cytosol)

20. pantothenate synthase, EC 6.3.2.1
   ATP + beta-Alanine + (R)-Pantoate → H+ + Diphosphate + AMP + (R)-Pantothenate  (cytosol)

21. pantothenate kinase, EC 2.7.1.33
   ATP + (R)-Pantothenate → ADP + H+ + D-4'-Phosphopantothenate  (cytosol)

22. dephospho-CoA kinase, EC 2.7.1.24
   ATP + Dephospho-CoA → ADP + H+ + CoA  (cytosol)

23. isochorismate synthase, EC 5.4.4.2
   chorismate ⇌ Isochorismate  (cytosol)

24. 2-succinyl-6-hydroxy-2,4-cyclohexadiene 1-carboxylate synthase
   Isochorismate + Succinate semialdehyde-thiamin diphosphate anion → Pyruvate + Thiamine diphosphate + 2-Succinyl-6-hydroxy-2,4-cyclohexadiene-1-carboxylate  (cytosol)

25. O-succinylbenzoate-CoA synthase, EC 4.2.1.113
   2-Succinyl-6-hydroxy-2,4-cyclohexadiene-1-carboxylate → H2O + o-Succinylbenzoate  (cytosol)

26. o-succinylbenzoate-CoA ligase, EC 6.2.1.26
   ATP + CoA + o-Succinylbenzoate → Diphosphate + AMP + O-Succinylbenzoyl-CoA  (cytosol)

27. naphthoate synthase, EC 4.1.3.36
   O-Succinylbenzoyl-CoA → CoA + 1,4-Dihydroxy-2-naphthoate  (cytosol)

28. 2-oxoglutarate decarboxylase, EC 4.1.1.71
   H+ + 2-Oxoglutarate + Thiamine diphosphate → CO2 + Succinate semialdehyde-thiamin diphosphate anion  (cytosol)

29. nicotinamide-nucleotide adenylyltransferase, EC 2.7.7.1, 2.7.7.18
   ATP + H+ + NMN → NAD+ + Diphosphate  (cytosol)

30. Biotin synthase, EC 2.8.1.6
   S-Adenosyl-L-methionine + Dethiobiotin + Sulfur → H+ + Biotin + 5'-Deoxyadenosine + L-Methionine  (cytosol)

31. isopentenyl-diphosphate D-isomerase, EC 5.3.3.2
   Isopentenyl diphosphate ⇌ Dimethylallyl diphosphate  (cytosol)

32. dimethylallyltranstransferase, EC 2.5.1.1
   Dimethylallyl diphosphate + Isopentenyl diphosphate → Diphosphate + Geranyl diphosphate  (cytosol)

33. geranyltranstransferase, EC 2.5.1.10
   Isopentenyl diphosphate + Geranyl diphosphate → Diphosphate + Farnesyl diphosphate  (cytosol)

34. Heme O synthase, EC 2.5.1.-
   H2O + Protoheme + Farnesyl diphosphate → Diphosphate + Heme O  (cytosol)

35. Heme A synthase, EC 1.3
   H2O + Heme O → 4 H+ + Heme A  (cytosol)

36. Adenosyl cobinamide phosphate guanyltransferase, EC 2.7.7.62
   H+ + Adenosyl cobinamide phosphate + GTP → Adenosine-GDP-cobinamide + Diphosphate  (cytosol)

37. Adenosylcobalamin 5'-phosphate synthase, EC 2.7.8.26
   Adenosine-GDP-cobinamide + N1-(alpha-D-ribosyl)-5,6-dimethylbenzimidazole → H+ + Adenosylcobalamin + GMP  (cytosol)

38. NAD nucleosidase, EC 3.2.2.5, 3.2.2.6, 3.5.1.-
   NAD+ + H2O → H+ + ADPribose + Nicotinamide  (cytosol)

39. L-aspartate oxidase, EC 1.4.3.16
   O2 + L-Aspartate → H+ + Hydrogen peroxide + Iminoaspartate  (cytosol)

40. quinolinate synthase, EC 2.5.1.72
   Iminoaspartate + Dihydroxyacetone phosphate → 2 H2O + Phosphate + Quinolinate  (cytosol)

41. nicotinate-nucleotide diphosphorylase (carboxylating), EC 2.4.2.19
   2 H+ + 5-Phospho-alpha-D-ribose 1-diphosphate + Quinolinate → CO2 + Diphosphate + Nicotinate D-ribonucleotide  (cytosol)

42. 5-amino-6-(5-phosphoribosylamino)uracil reductase, EC 1.1.1.193
   H+ + NADPH + 5-Amino-6-(5'-phosphoribosylamino)uracil → NADP+ + 5-Amino-6-(5'-phosphoribitylamino)uracil  (cytosol)

43. pyrimidine phosphatase, EC 3.1.3.-, 3.1.3.104
   H2O + 5-Amino-6-(5'-phosphoribitylamino)uracil → Phosphate + 4-(1-D-Ribitylamino)-5-aminouracil  (cytosol)

44. riboflavin synthase, EC 2.5.1.78, 2.5.1.9
   3,4-dihydroxy-2-butanone 4-phosphate + 4-(1-D-Ribitylamino)-5-aminouracil → 2 H2O + Phosphate + 6,7-Dimethyl-8-(1-D-ribityl)lumazine  (cytosol)

45. riboflavin synthase(b), EC 2.5.1.9
   2 6,7-Dimethyl-8-(1-D-ribityl)lumazine → Riboflavin + 4-(1-D-Ribitylamino)-5-aminouracil  (cytosol)

46. riboflavin kinase, EC 2.7.1.26
   ATP + Riboflavin → ADP + H+ + FMN  (cytosol)

47. FMN adenylyltransferase, EC 2.7.7.2
   ATP + H+ + FMN → Diphosphate + FAD  (cytosol)

48. 3,4-Dihydroxy-2-butanone-4-phosphate synthase, EC 4.1.99.12
   D-Ribulose 5-phosphate → H+ + 3,4-dihydroxy-2-butanone 4-phosphate + Formate  (cytosol)

49. phosphopantothenoylcysteine decarboxylase, EC 4.1.1.36
   H+ + N-((R)-4-Phosphopantothenoyl)-L-cysteine → CO2 + Pantetheine 4'-phosphate  (cytosol)

50. 3-methyl-2-oxobutanoate hydroxymethyltransferase, EC 2.1.2.11
   H2O + 3-Methyl-2-oxobutanoate + 5,10-Methylenetetrahydrofolate → 5,6,7,8-Tetrahydrofolate + 2-Dehydropantoate  (cytosol)

51. 2-dehydropantoate 2-reductase, EC 1.1.1.169
   H+ + NADPH + 2-Dehydropantoate → NADP+ + (R)-Pantoate  (cytosol)

52. porphobilinogen synthase, EC 4.2.1.24
   2 5-Amino-4-oxopentanoate → H+ + 2 H2O + Porphobilinogen  (cytosol)

53. hydroxymethylbilane synthase, EC 2.5.1.61, 4.3.1.8
   H2O + 4 Porphobilinogen → 4 Ammonium + Hydroxymethylbilane  (cytosol)

54. uroporphyrinogen-III synthase, EC 4.2.1.75
   Hydroxymethylbilane → H2O + Uroporphyrinogen III  (cytosol)

55. uroporphyrinogen methyltransferase, EC 2.1.1.107
   2 S-Adenosyl-L-methionine + Uroporphyrinogen III → H+ + 2 S-Adenosyl-L-homocysteine + dihydrosirohydrochlorin  (cytosol)

56. uroporphyrinogen decarboxylase (uroporphyrinogen III), EC 4.1.1.37
   4 H+ + Uroporphyrinogen III → 4 CO2 + Coproporphyrinogen III  (cytosol)

57. coproporphyrinogen oxidase (O2 required), EC 1.3.3.3
   2 H+ + O2 + Coproporphyrinogen III → 2 CO2 + 2 H2O + Protoporphyrinogen IX  (cytosol)

58. protoporphyrinogen oxidase (aerobic), EC 1.3.3.4
   1.5 O2 + Protoporphyrinogen IX → 3 H2O + Protoporphyrin  (cytosol)

59. Ferrochelatase, EC 4.99.1.1
   Fe2+ + Protoporphyrin → 2 H+ + Protoheme  (cytosol)

60. Oxygen Independent coproporphyrinogen-III oxidase, EC 1.3.98.3, 1.3.99.22
   2 S-Adenosyl-L-methionine + Coproporphyrinogen III → 2 CO2 + 2 5'-Deoxyadenosine + 2 L-Methionine + Protoporphyrinogen IX  (cytosol)

61. pyridoxamine 5'-phosphate oxidase, EC 1.4.3.5
   O2 + H2O + Pyridoxamine 5'-phosphate → Ammonium + Hydrogen peroxide + Pyridoxal 5'-phosphate  (cytosol)

62. Octaprenyl-hydroxybenzoate decarboxylase, EC 4.1.1.98
   H+ + 3-Octaprenyl-4-hydroxybenzoate → CO2 + 2-Octaprenylphenol  (cytosol)

63. NAD kinase, EC 2.7.1.23
   ATP + NAD+ → ADP + H+ + NADP+  (cytosol)

64. adenosylcobyric acid synthase (glutamine-hydrolysing), EC 6.3.5.10
   4 ATP + 4 H2O + Adenosyl cobyrinate diamide + 4 L-Glutamine → 4 ADP + 4 H+ + 4 Phosphate + 4 L-Glutamate + Adenosyl cobyrinate hexaamide, Adenosylcobyric acid  (cytosol)

65. GTP cyclohydrolase I, EC 3.5.4.16
   H2O + GTP → H+ + Formate + 2-Amino-4-hydroxy-6-(erythro-1,2,3-trihydroxypropyl)dihydropteridine triphosphate  (cytosol)

66. Dihydroneopterin triphosphate pyrophosphatase, EC 3.6.1.67
   H2O + 2-Amino-4-hydroxy-6-(erythro-1,2,3-trihydroxypropyl)dihydropteridine triphosphate → H+ + Diphosphate + Dihydroneopterin monophosphate  (cytosol)

67. Dihydroneopterin monophosphate dephosphorylase, EC 3.6.1, 3.6.1.-
   H2O + Dihydroneopterin monophosphate → Phosphate + Dihydroneopterin  (cytosol)

Subsystem: Cofactor and Prosthetic Group Biosynthesis